# Cardiolipin Biosynthesis CL(18:1(9Z)/18:3(9Z,12Z,15Z)/20:3(8Z,11Z,14Z)/20:5(5Z,8Z,11Z,14Z,17Z)) (SMP0084969, PW085987)

Organism: Caenorhabditis elegans
Category: Metabolite Pathway / Metabolic

## Description
Cardiolipin (CL) is an important component of the inner mitochondrial membrane where it constitutes about 20% of the total lipid composition. It is essential for the optimal function of numerous enzymes that are involved in mitochondrial energy metabolism (Wikipedia). Cardiolipin biosynthesis occurs mainly in the mitochondria, but there also exists an alternative synthesis route for CDP-diacylglycerol that takes place in the endoplasmic reticulum. This second route may supplement this pathway. All membrane-localized enzymes are coloured dark green in the image. First, dihydroxyacetone phosphate (or glycerone phosphate) from glycolysis is used by the cytosolic enzyme glycerol-3-phosphate dehydrogenase [NAD(+)] to synthesize sn-glycerol 3-phosphate. Second, the mitochondrial outer membrane enzyme glycerol-3-phosphate acyltransferase esterifies an acyl-group to the sn-1 position of sn-glycerol 3-phosphate to form 1-acyl-sn-glycerol 3-phosphate (lysophosphatidic acid or LPA). Third, the enzyme 1-acyl-sn-glycerol-3-phosphate acyltransferase converts LPA into phosphatidic acid (PA or 1,2-diacyl-sn-glycerol 3-phosphate) by esterifying an acyl-group to the sn-2 position of the glycerol backbone. PA is then transferred to the inner mitochondrial membrane to continue cardiolipin synthesis. Fourth, magnesium-dependent phosphatidate cytidylyltransferase catalyzes the conversion of PA into CDP-diacylglycerol. Fifth, CDP-diacylglycerol--glycerol-3-phosphate 3-phosphatidyltransferase synthesizes phosphatidylglycerophosphate (PGP). Sixth, phosphatidylglycerophosphatase and protein-tyrosine phosphatase dephosphorylates PGP to form phosphatidylglycerol (PG). Last, cardiolipin synthase catalyzes the synthesis of cardiolipin by transferring a phosphatidyl group from a second CDP-diacylglycerol to PG.

## Proteins
Probable glycerol-3-phosphate dehydrogenase 2 (gpdh-2, P34517); Probable cardiolipin synthase (CMP-forming) (crls-1, O01916); Uncharacterized protein (F13D11.3, Q19388); CDP-diacylglycerol--glycerol-3-phosphate 3-phosphatidyltransferase (pgs-1, Q9BL79); Phosphatidate cytidylyltransferase (cdgs-1, P53439); Putative 1-acyl-sn-glycerol-3-phosphate acyltransferase acl-1 (acl-1, Q93841); Probable glycerol-3-phosphate acyltransferase, mitochondrial (acl-6, Q22949)

## Metabolites
CDP-DG(18:1(9Z)/18:3(9Z,12Z,15Z)); CDP-DG(20:3(8Z,11Z,14Z)/20:5(5Z,8Z,11Z,14Z,17Z)); CL(18:1(9Z)/18:3(9Z,12Z,15Z)/20:3(8Z,11Z,14Z)/20:5(5Z,8Z,11Z,14Z,17Z)); Coenzyme A; Cytidine monophosphate; Cytidine triphosphate; Dihydroxyacetone phosphate; Glycerol 3-phosphate; Hydrogen Ion; LPA(18:1(9Z)/0:0); NAD; NADH; Oleoyl-CoA; PA(18:1(9Z)/18:3(9Z,12Z,15Z)); PG(18:1(9Z)/18:3(9Z,12Z,15Z)); PGP(18:1(9Z)/18:3(9Z,12Z,15Z)); Phosphate; Pyrophosphate; Water; alpha-Linolenoyl-CoA

## Steps
1. NADH + Dihydroxyacetone phosphate + Hydrogen Ion => NAD + Glycerol 3-phosphate; enzyme: Glycerol-3-phosphate dehydrogenase [NAD(+)], cytoplasmic (gpdh-2)
2. Oleoyl-CoA + Glycerol 3-phosphate => Coenzyme A + LPA(18:1(9Z)/0:0); enzyme: Probable glycerol-3-phosphate acyltransferase, mitochondrial (acl-6)
3. LPA(18:1(9Z)/0:0) + alpha-Linolenoyl-CoA => Coenzyme A + PA(18:1(9Z)/18:3(9Z,12Z,15Z)); enzyme: Putative 1-acyl-sn-glycerol-3-phosphate acyltransferase acl-1 (acl-1)
4. Transport: PA(18:1(9Z)/18:3(9Z,12Z,15Z)) [Mitochondrial Outer Membrane] => PA(18:1(9Z)/18:3(9Z,12Z,15Z)) [Mitochondrial Inner Membrane]
5. Cytidine triphosphate + PA(18:1(9Z)/18:3(9Z,12Z,15Z)) => CDP-DG(18:1(9Z)/18:3(9Z,12Z,15Z)) + Pyrophosphate; enzyme: Phosphatidate cytidylyltransferase (cdgs-1); EC 2.7.7.41
6. CDP-DG(18:1(9Z)/18:3(9Z,12Z,15Z)) + Glycerol 3-phosphate => Cytidine monophosphate + PGP(18:1(9Z)/18:3(9Z,12Z,15Z)); enzyme: CDP-diacylglycerol--glycerol-3-phosphate 3-phosphatidyltransferase (pgs-1); EC 2.7.8.5
7. Water + PGP(18:1(9Z)/18:3(9Z,12Z,15Z)) => PG(18:1(9Z)/18:3(9Z,12Z,15Z)) + Phosphate; enzyme: Uncharacterized protein (F13D11.3)
8. PG(18:1(9Z)/18:3(9Z,12Z,15Z)) + CDP-DG(20:3(8Z,11Z,14Z)/20:5(5Z,8Z,11Z,14Z,17Z)) => Cytidine monophosphate + CL(18:1(9Z)/18:3(9Z,12Z,15Z)/20:3(8Z,11Z,14Z)/20:5(5Z,8Z,11Z,14Z,17Z)); enzyme: Probable cardiolipin synthase (CMP-forming) (crls-1)

## Linked pathways
Glycolysis via Dihydroxyacetone phosphate

## References
PMID 22409430, PMID 28978773, PMID 26121959, PMID 7906398, PMID 9851916, PMID 24449268